Pathway: Teichoic acid biosynthesis - Escherichia coli B REL606
KEGG pathway ebr00552
Organism: Escherichia coli B REL606 (Prokaryotes > Bacteria > Enterobacteria > Escherichia)
Genes are placed on KEGG's reference pathway by orthology. The organism may not use every step.
Class: Metabolism > Glycan biosynthesis and metabolism

Reactions
  di-trans,poly-cis-Undecaprenyl diphosphate => di-trans,poly-cis-Undecaprenyl phosphate. di-trans,poly-cis-Undecaprenyl diphosphate + H2O <=> di-trans,poly-cis-Undecaprenyl phosphate + Orthophosphate (R05627, EC 3.6.1.27). Catalysed by undecaprenyl-diphosphatase: uppP (ECB_02927); undecaprenyl-diphosphatase: ybjG (ECB_00808).
  UDP-N-acetyl-D-glucosamine + di-trans,poly-cis-Undecaprenyl phosphate => N-Acetyl-alpha-D-glucosaminyl-diphospho-ditrans,octacis-undecaprenol. UDP-N-acetyl-D-glucosamine + di-trans,poly-cis-Undecaprenyl phosphate <=> N-Acetyl-alpha-D-glucosaminyl-diphospho-ditrans,octacis-undecaprenol + UMP (R12859, EC 2.7.8.33). Catalysed by UDP-GlcNAc:undecaprenyl-phosphate/decaprenyl-phosphate GlcNAc-1-phosphate transferase: rfe (ECB_03662).
